One subsystem of Lactobacillus plantarum strain Nizo2726 (Tjmoutinho/Lactobacillus), a genome-scale metabolic model of Lactiplantibacillus plantarum: 7 reactions and 8 genes.
The model file names no subsystems; reactions are grouped by the subsystem or pathway that their identifiers have in BiGG, VMH, KEGG or MetaCyc, so a group may be only a fragment of its pathway.

1. dTTP:alpha-D-glucose-1-phosphate thymidylyltransferase, EC 2.7.7.24
   Glucose-1-phosphate + TTP ⇌ PPi + dTDPglucose  (cytosol)
   Genes: 1590_._206_._peg_._1995

2. dTDPglucose 4,6-hydro-lyase, EC 4.2.1.46
   dTDPglucose → H2O + dTDP-4-oxo-6-deoxy-D-glucose  (cytosol)
   Genes: 1590_._206_._peg_._1997

3. dTDP-4-dehydro-6-deoxy-D-glucose 3,5-epimerase, EC 5.1.3.13
   dTDP-4-oxo-6-deoxy-D-glucose ⇌ dTDP-4-oxo-L-rhamnose  (cytosol)
   Genes: 1590_._206_._peg_._1996

4. dTDP-6-deoxy-L-mannose:NADP+ 4-oxidoreductase, EC 1.1.1.133
   NADP + dTDP-rhamnose ⇌ NADPH + H+ + dTDP-4-oxo-L-rhamnose  (cytosol)
   Genes: 1590_._206_._peg_._1998 or 1590_._206_._peg_._1998

5. 1D-myo-Inositol 3-phosphate phosphohydrolase, EC 3.1.3.25
   H2O + Inositol 3-phosphate → Phosphate + L-Inositol  (cytosol)
   Genes: 1590_._206_._peg_._2780

6. ATP:streptomycin 6-phosphotransferase, EC 2.7.1.72
   ATP + Streptomycin ⇌ ADP + Streptomycin 6-phosphate  (cytosol)
   Genes: 1590_._206_._peg_._1791 or 1590_._206_._peg_._7

7. ATP:D-glucose 6-phosphotransferase, EC 2.7.1.1, 2.7.1.2
   ATP + D-Glucose ⇌ ADP + H+ + D-glucose-6-phosphate  (cytosol)
   Genes: 1590_._206_._peg_._209

Subsystem: Streptomycin biosynthesis